A KEGG organism pathway
Organism: Pseudoalteromonas sp. NC201 (Prokaryotes > Bacteria > other Gammaproteobacteria > Pseudoalteromonas)
The steps and any description are KEGG's general ones. This genome's genes are matched to them by orthology.

Reaction sequence 1
Step 1: beta-D-Glucose 6-phosphate => D-Glucono-1,5-lactone 6-phosphate. beta-D-Glucose 6-phosphate + NADP+ <=> D-Glucono-1,5-lactone 6-phosphate + NADPH + H+ (R02736, EC 1.1.1.363, 1.1.1.49). Catalysed by glucose-6-phosphate 1-dehydrogenase: zwf (PNC201_06675). Alternatively: beta-D-Glucose 6-phosphate + NAD+ <=> D-Glucono-1,5-lactone 6-phosphate + NADH + H+ (R10907, EC 1.1.1.363). Catalysed by glucose-6-phosphate 1-dehydrogenase: zwf.
Step 2: D-Glucono-1,5-lactone 6-phosphate => 6-Phospho-D-gluconate. D-Glucono-1,5-lactone 6-phosphate + H2O <=> 6-Phospho-D-gluconate (R02035, EC 3.1.1.31). Catalysed by 6-phosphogluconolactonase: pgl (PNC201_06680).
Step 3: 6-Phospho-D-gluconate => D-Ribulose 5-phosphate. 6-Phospho-D-gluconate + NADP+ <=> D-Ribulose 5-phosphate + CO2 + NADPH + H+ (R01528, EC 1.1.1.44). Catalysed by 6-phosphogluconate dehydrogenase: gnd (PNC201_09150). Alternatively: 6-Phospho-D-gluconate + NAD+ <=> D-Ribulose 5-phosphate + CO2 + NADH + H+ (R10221, EC 1.1.1.343). Catalysed by 6-phosphogluconate dehydrogenase: gnd.
Step 4: D-Ribulose 5-phosphate <=> D-Xylulose 5-phosphate (R01529, EC 5.1.3.1). Catalysed by ribulose-phosphate 3-epimerase: rpe (PNC201_16125).
Step 5: From the product of step 3: D-Ribulose 5-phosphate <=> D-Ribose 5-phosphate. D-Ribose 5-phosphate <=> D-Ribulose 5-phosphate (R01056, EC 5.3.1.6). Catalysed by ribose 5-phosphate isomerase A: rpiA (PNC201_13690).
Step 6: D-Ribose 5-phosphate + D-Xylulose 5-phosphate <=> Sedoheptulose 7-phosphate + D-Glyceraldehyde 3-phosphate. Sedoheptulose 7-phosphate + D-Glyceraldehyde 3-phosphate <=> D-Ribose 5-phosphate + D-Xylulose 5-phosphate (R01641, EC 2.2.1.1). Catalysed by transketolase: tktA (PNC201_14145).
Step 7: Sedoheptulose 7-phosphate + D-Glyceraldehyde 3-phosphate <=> D-Erythrose 4-phosphate + D-Fructose 6-phosphate (R08575, EC 2.2.1.2). Catalysed by transaldolase: tal (PNC201_13475).
Step 8: D-Erythrose 4-phosphate + D-Xylulose 5-phosphate <=> D-Fructose 6-phosphate + D-Glyceraldehyde 3-phosphate. D-Fructose 6-phosphate + D-Glyceraldehyde 3-phosphate <=> D-Erythrose 4-phosphate + D-Xylulose 5-phosphate (R01067, EC 2.2.1.1). Catalysed by transketolase: tktA.
Step 9: D-Fructose 6-phosphate <=> alpha-D-Glucose 6-phosphate. alpha-D-Glucose 6-phosphate <=> D-Fructose 6-phosphate (R13199, EC 5.3.1.9). Catalysed by glucose-6-phosphate isomerase: pgi (PNC201_06670).
Step 10: alpha-D-Glucose 6-phosphate <=> beta-D-Glucose 6-phosphate (R02739, EC 5.3.1.9). Catalysed by glucose-6-phosphate isomerase: pgi.

Reaction sequence 2
Step 1: beta-D-Glucose 6-phosphate => D-Glucono-1,5-lactone 6-phosphate. Reaction R02736 (zwf), as in step 1 of reaction sequence 1.
Step 2: D-Glucono-1,5-lactone 6-phosphate => 6-Phospho-D-gluconate. Reaction R02035 (pgl), as in step 2 of reaction sequence 1.
Step 3: 6-Phospho-D-gluconate => 2-Dehydro-3-deoxy-6-phospho-D-gluconate. 6-Phospho-D-gluconate <=> 2-Dehydro-3-deoxy-6-phospho-D-gluconate + H2O (R02036, EC 4.2.1.12). Catalysed by phosphogluconate dehydratase: edd (PNC201_07055).
Step 4: 2-Dehydro-3-deoxy-6-phospho-D-gluconate <=> D-Glyceraldehyde 3-phosphate + Pyruvate (R05605, EC 4.1.2.14). Catalysed by 2-dehydro-3-deoxyphosphogluconate aldolase / (4S)-4-hydroxy-2-oxoglutarate aldolase: eda (PNC201_07060).

Reaction sequence 3 (genes listed for only part of it)
Step 1: D-Ribulose 5-phosphate + Formaldehyde <=> D-arabino-Hex-3-ulose 6-phosphate. Reaction R05338. No gene is listed for this step.
Step 2: D-arabino-Hex-3-ulose 6-phosphate <=> D-Fructose 6-phosphate. Reaction R05339. No gene is listed for this step.
Step 3: D-Fructose 6-phosphate => D-Fructose 1,6-bisphosphate. ATP + D-Fructose 6-phosphate <=> ADP + D-Fructose 1,6-bisphosphate (R00756, EC 2.7.1.11). Catalysed by 6-phosphofructokinase 1: pfkA (PNC201_14070).
Step 4: D-Fructose 1,6-bisphosphate <=> D-Glyceraldehyde 3-phosphate. D-Fructose 1,6-bisphosphate <=> Glycerone phosphate + D-Glyceraldehyde 3-phosphate (R01068, EC 4.1.2.13). Catalysed by fructose-bisphosphate aldolase, class II: fbaA (PNC201_14905).

Further reactions
- D-Ribose 5-phosphate <=> 5-Phospho-alpha-D-ribose 1-diphosphate. ATP + D-Ribose 5-phosphate <=> AMP + 5-Phospho-alpha-D-ribose 1-diphosphate (R01049, EC 2.7.6.1). Catalysed by ribose-phosphate pyrophosphokinase: prs (PNC201_04115).
- 2-Dehydro-3-deoxy-D-gluconate => 2-Dehydro-3-deoxy-6-phospho-D-gluconate. ATP + 2-Dehydro-3-deoxy-D-gluconate <=> ADP + 2-Dehydro-3-deoxy-6-phospho-D-gluconate (R01541, EC 2.7.1.45). Catalysed by 2-dehydro-3-deoxygluconokinase: kdgK2 (PNC201_20390).
- D-Fructose 1,6-bisphosphate => D-Fructose 6-phosphate. D-Fructose 1,6-bisphosphate + H2O <=> D-Fructose 6-phosphate + Orthophosphate (R00762, EC 3.1.3.11). Catalysed by fructose-1,6-bisphosphatase I: fbp (PNC201_02315).
- alpha-D-Glucose 6-phosphate <=> beta-D-Fructose 6-phosphate (R02740, EC 5.3.1.9). Catalysed by glucose-6-phosphate isomerase: pgi.
- D-Glucono-1,5-lactone => D-Gluconic acid. D-Glucono-1,5-lactone + H2O <=> D-Gluconic acid (R01519, EC 3.1.1.17). Catalysed by gluconolactonase: gnl (PNC201_20400).
- alpha-D-Ribose 1-phosphate <=> D-Ribose 5-phosphate (R01057, EC 5.4.2.2, 5.4.2.7). Catalysed by phosphoglucomutase: pgm (PNC201_08380); phosphopentomutase: deoB (PNC201_21530).
- 2-Deoxy-D-ribose 1-phosphate <=> 2-Deoxy-D-ribose 5-phosphate (R02749, EC 5.4.2.7). Catalysed by phosphopentomutase: deoB.
- 2-Deoxy-D-ribose 5-phosphate <=> D-Glyceraldehyde 3-phosphate. 2-Deoxy-D-ribose 5-phosphate <=> D-Glyceraldehyde 3-phosphate + Acetaldehyde (R01066, EC 4.1.2.4). Catalysed by deoxyribose-phosphate aldolase: deoC (PNC201_01495).

Compounds on the reference map, across all species
Pyruvate; D-Glucose; D-Fructose 6-phosphate; D-Ribose 5-phosphate; D-Glyceraldehyde 3-phosphate; 5-Phospho-alpha-D-ribose 1-diphosphate; D-Ribose; 3-Phospho-D-glycerate; D-Glucono-1,5-lactone; D-Ribulose 5-phosphate; 2-Dehydro-3-deoxy-D-gluconate; beta-D-Glucose; D-Xylulose 5-phosphate; D-Gluconic acid; D-Glycerate; D-Erythrose 4-phosphate; 6-Phospho-D-gluconate; D-Fructose 1,6-bisphosphate; D-Glyceraldehyde; alpha-D-Ribose 1-phosphate; 2-Phospho-D-glycerate; alpha-D-Glucose 6-phosphate; 2-Deoxy-D-ribose 1-phosphate; 2-Deoxy-D-ribose 5-phosphate; D-Ribose 1,5-bisphosphate; beta-D-Glucose 6-phosphate; D-Ribulose 1,5-bisphosphate; 6-Phospho-2-dehydro-D-gluconate; D-Glucono-1,5-lactone 6-phosphate; Deoxyribose; Sedoheptulose; 2-Amino-2-deoxy-D-gluconate; 2-Dehydro-3-deoxy-6-phospho-D-gluconate; Sedoheptulose 7-phosphate; D-arabino-Hex-3-ulose 6-phosphate; 2-Keto-D-gluconic acid; D-Glucosaminate-6-phosphate

This pathway is Pentose phosphate pathway - Pseudoalteromonas sp. NC201.
KEGG pathway psen00030
Class: Metabolism > Carbohydrate metabolism

The pentose phosphate pathway is a process of glucose turnover that produces NADPH as reducing equivalents and pentoses as essential parts of nucleotides. There are two different phases in the pathway. One is irreversible oxidative phase in which glucose-6P is converted to ribulose-5P by oxidative decarboxylation, and NADPH is generated. The other is reversible non-oxidative phase in which phosphorylated sugars are interconverted to generate xylulose-5P, ribulose-5P, and ribose-5P. Phosphoribosyl pyrophosphate (PRPP) formed from ribose-5P is an activated compound used in the biosynthesis of histidine and purine/pyrimidine nucleotides. This pathway map also shows the Entner-Doudoroff pathway where 6-P-gluconate is dehydrated and then cleaved into pyruvate and glyceraldehyde-3P.

Modules complete in this genome
- Pentose phosphate pathway (Pentose phosphate cycle) (M00004)
- PRPP biosynthesis, ribose-5P => PRPP (M00005)
- Pentose phosphate pathway, oxidative phase, glucose-6P => ribulose-5P (M00006)
- Pentose phosphate pathway, non-oxidative phase, fructose-6P => ribose-5P (M00007)
- Entner-Doudoroff pathway, glucose-6P => glyceraldehyde-3P + pyruvate (M00008)

Related pathways
- Glycolysis / Gluconeogenesis; Pentose and glucuronate interconversions; Galactose metabolism; Purine metabolism; Pyrimidine metabolism; Histidine metabolism; Glyoxylate and dicarboxylate metabolism; Vitamin B6 metabolism
